One subsystem of Lactobacillus aviarius subsp. aviarius DSM 20655 (Tjmoutinho/Lactobacillus), a genome-scale metabolic model of Ligilactobacillus aviarius subsp. aviarius DSM 20655: 18 reactions and 5 genes.
The model file names no subsystems; reactions are grouped by the subsystem or pathway that their identifiers have in BiGG, VMH, KEGG or MetaCyc, so a group may be only a fragment of its pathway.

1. Dodecanoyl-[acyl-carrier protein]:malonyl-CoA C-acyltransferase(decarboxylating, oxoacyl- and enoyl-reducing), EC 1.3.1.9, 2.3.1.86
   NADH + 2 H+ + (2E)-Dodecenoyl-[acp] => NAD + Dodecanoyl-ACP  (cytosol)
   Genes: 1423821_._4_._peg_._50

2. dodecanoyl-[acyl-carrier-protein]:malonyl-[acyl-carrier-protein] C-acyltransferase (decarboxylating), EC 2.3.1.179, 2.3.1.180, 2.3.1.41
   Dodecanoyl-ACP + Malonyl-acyl-carrierprotein- => CO2 + 3-oxotetradecanoyl-acp + ACP  (cytosol)
   Genes: (1423821_._4_._peg_._40 or 1423821_._4_._peg_._644) and 1423821_._4_._peg_._44

3. [Acyl-carrier-protein] acetyltransferase
   CoA + H+ + hexadecanoyl-acp <=> Palmitoyl-CoA + ACP  (cytosol)
   Genes: 1423821_._4_._peg_._42

4. Malonyl-CoA:[acyl-carrier-protein] S-malonyltransferase, EC 2.3.1.39, 2.3.1.85, 2.3.1.86
   H+ + Malonyl-CoA + ACP <=> CoA + Malonyl-acyl-carrierprotein-  (cytosol)
   Genes: 1423821_._4_._peg_._42

5. butyryl-[acyl-carrier protein]:malonyl-[acyl-carrier-protein] C-acyltransferase (decarboxylating), EC 2.3.1.179, 2.3.1.180, 2.3.1.41
   Butyryl-ACP + Malonyl-acyl-carrierprotein- => CO2 + 3-Oxohexanoyl-[acp] + ACP  (cytosol)
   Genes: (1423821_._4_._peg_._40 or 1423821_._4_._peg_._644) and 1423821_._4_._peg_._44

6. acetyl-CoA:[acyl-carrier-protein] S-acetyltransferase, EC 2.3.1.179, 2.3.1.180, 2.3.1.38
   Acetyl-CoA + ACP <=> CoA + Acetyl-ACP  (cytosol)
   Genes: (1423821_._4_._peg_._40 or 1423821_._4_._peg_._644) and 1423821_._4_._peg_._44

7. Acyl-[acyl-carrier-protein]:malonyl-[acyl-carrier-protein] C-acyltransferase (decarboxylating), EC 2.3.1.179, 2.3.1.180, 2.3.1.41
   Malonyl-acyl-carrierprotein- + Acetyl-ACP => CO2 + Acetoacetyl-ACP + ACP  (cytosol)
   Genes: (1423821_._4_._peg_._40 or 1423821_._4_._peg_._644) and 1423821_._4_._peg_._44

8. hexanoyl-[acyl-carrier protein]:malonyl-[acyl-carrier-protein] C-acyltransferase (decarboxylating), EC 2.3.1.179, 2.3.1.180, 2.3.1.41
   H+ + Hexanoyl-ACP + Malonyl-acyl-carrierprotein- => CO2 + 3-oxooctanoyl-acp + ACP  (cytosol)
   Genes: (1423821_._4_._peg_._40 or 1423821_._4_._peg_._644) and 1423821_._4_._peg_._44

9. Decanoyl-[acyl-carrier protein]:malonyl-[acyl-carrier-protein] C-acyltransferase (decarboxylating), EC 2.3.1.179, 2.3.1.180, 2.3.1.41
   Decanoyl-ACP + Malonyl-acyl-carrierprotein- => CO2 + 3-oxododecanoyl-acp + ACP  (cytosol)
   Genes: (1423821_._4_._peg_._40 or 1423821_._4_._peg_._644) and 1423821_._4_._peg_._44

10. Tetradecanoyl-[acyl-carrier protein]:malonyl-[acyl-carrier-protein] C-acyltransferase (decarboxylating), EC 2.3.1.179, 2.3.1.180, 2.3.1.41
   Myristoyl-ACP + Malonyl-acyl-carrierprotein- => CO2 + 3-oxohexadecanoyl-acp + ACP  (cytosol)
   Genes: (1423821_._4_._peg_._40 or 1423821_._4_._peg_._644) and 1423821_._4_._peg_._44

11. Octanoyl-[acyl-carrier protein]:malonyl-[acyl-carrier-protein] C-acyltransferase (decarboxylating), EC 2.3.1.179, 2.3.1.180, 2.3.1.41
   Octanoyl-ACP + Malonyl-acyl-carrierprotein- => CO2 + 3-oxodecanoyl-acp + ACP  (cytosol)
   Genes: (1423821_._4_._peg_._40 or 1423821_._4_._peg_._644) and 1423821_._4_._peg_._44

12. Decanoyl-[acyl-carrier protein]:malonyl-CoA C-acyltransferase(decarboxylating, oxoacyl- and enoyl-reducing), EC 1.3.1.9, 2.3.1.86
   NADH + 2 H+ + (2E)-Decenoyl-[acp] => NAD + Decanoyl-ACP  (cytosol)
   Genes: 1423821_._4_._peg_._50

13. Butyryl-[acyl-carrier protein]:malonyl-CoA C-acyltransferase(decarboxylating, oxoacyl- and enoyl-reducing), EC 1.3.1.9, 2.3.1.86
   NADH + 2 H+ + But-2-enoyl-[acyl-carrier protein] => NAD + Butyryl-ACP  (cytosol)
   Genes: 1423821_._4_._peg_._50

14. rxn07579, EC 1.3.1.-, 1.3.1.9
   NADH + H+ + (2E)-Octadecenoyl-[acp] <=> NAD + Stearoyl-[acyl-carrier protein]  (cytosol)
   Genes: 1423821_._4_._peg_._50

15. Octanoyl-[acyl-carrier protein]:malonyl-CoA C-acyltransferase(decarboxylating, oxoacyl- and enoyl-reducing), EC 1.3.1.9, 2.3.1.86
   NADH + H+ + (2E)-Octenoyl-[acp] => NAD + Octanoyl-ACP  (cytosol)
   Genes: 1423821_._4_._peg_._50

16. Hexadecanoyl-[acyl-carrier protein]:malonyl-CoA C-acyltransferase(decarboxylating, oxoacyl- and enoyl-reducing), EC 1.3.1.9, 2.3.1.86
   NADH + H+ + (2E)-Hexadecenoyl-[acp] => NAD + hexadecanoyl-acp  (cytosol)
   Genes: 1423821_._4_._peg_._50

17. Tetradecanoyl-[acyl-carrier protein]:malonyl-CoA C-acyltransferase(decarboxylating, oxoacyl- and enoyl-reducing), EC 1.3.1.9, 2.3.1.86
   NADH + 2 H+ + (2E)-Tetradecenoyl-[acp] => NAD + Myristoyl-ACP  (cytosol)
   Genes: 1423821_._4_._peg_._50

18. Hexanoyl-[acyl-carrier protein]:malonyl-CoA C-acyltransferase(decarboxylating, oxoacyl- and enoyl-reducing), EC 1.3.1.9, 2.3.1.86
   NADH + H+ + (2E)-Hexenoyl-[acp] => NAD + Hexanoyl-ACP  (cytosol)
   Genes: 1423821_._4_._peg_._50

Genes: 1423821_._4_._peg_._40, 1423821_._4_._peg_._644, 1423821_._4_._peg_._44, 1423821_._4_._peg_._50, 1423821_._4_._peg_._42

Subsystem: Fatty acid biosynthesis